Alanine and aspartate metabolism in Carnobacterium maltaromaticum
Subsystem of Carnobacterium_maltaromaticum_A41_bc85_testmultiplegenomes (TheMEMOLab/SalmonMicrobialGenomeAtlas_SMGA), a genome-scale metabolic model of Carnobacterium maltaromaticum. It holds 10 reactions and 15 genes.

1. Alanine glyoxylate aminotransferase (irreversible) (AGTi), EC 2.6.1.44
   L-alanine + glyoxylate -> Glycine + Pyruvate  (cytosol)
   Genes: Carnobacterium_maltaromaticum_A41_bc85__testmultiplegenomes.RAST.CDS.2021

2. Alanine dehydrogenase (EC 1.4.1.1) (ALAD_R)
   L-alanine + H2O + NAD+ <-> H+ + NADH + Ammonium + Pyruvate  (cytosol)
   Genes: Carnobacterium_maltaromaticum_A41_bc85__testmultiplegenomes.RAST.CDS.1141 or Carnobacterium_maltaromaticum_A41_bc85__testmultiplegenomes.RAST.CDS.676

3. Alanine Racemase (ALAR), EC 5.1.1.1
   L-alanine <-> D-alanine  (cytosol)
   Genes: Carnobacterium_maltaromaticum_A41_bc85__testmultiplegenomes.RAST.CDS.741

4. D-alanine--D-alanine ligase (EC 6.3.2.4) (ALAALA)
   2 D-alanine + ATP -> ADP + D-Alanyl-D-alanine + H+ + phosphate  (cytosol)
   Genes: Carnobacterium_maltaromaticum_A41_bc85__testmultiplegenomes.RAST.CDS.732 or Carnobacterium_maltaromaticum_A41_bc85__testmultiplegenomes.RAST.CDS.3245

5. Argininosuccinate Lyase (ARGSL), EC 4.3.2.1
   N(omega)-(L-Arginino)succinate <-> L-arginine + Fumarate  (cytosol)
   Genes: Carnobacterium_maltaromaticum_A41_bc85__testmultiplegenomes.RAST.CDS.2236

6. Argininosuccinate Synthase (ARGSS), EC 6.3.4.5
   L-aspartate + ATP + L-citrulline -> AMP + N(omega)-(L-Arginino)succinate + H+ + Diphosphate  (cytosol)
   Genes: Carnobacterium_maltaromaticum_A41_bc85__testmultiplegenomes.RAST.CDS.2237

7. Asparagine Synthase (Glutamine-Hydrolysing) (ASNS1), EC 6.3.5.4
   L-aspartate + ATP + L-glutamine + H2O -> AMP + L-asparagine + L-glutamate + H+ + Diphosphate  (cytosol)
   Genes: Carnobacterium_maltaromaticum_A41_bc85__testmultiplegenomes.RAST.CDS.1930 or Carnobacterium_maltaromaticum_A41_bc85__testmultiplegenomes.RAST.CDS.2709

8. L-Asparagine Amidohydrolase / Cyanoamino Acid Metabolism / Nitrogen Metabolism Ec:3.5.1.1 Ec:3.5.1.38 (r0127)
   L-asparagine + H2O -> L-aspartate + Ammonium  (cytosol)
   Genes: Carnobacterium_maltaromaticum_A41_bc85__testmultiplegenomes.RAST.CDS.616

9. asparagine synthetase (ASNS2), EC 6.3.1.1, 6.3.5.4
   L-aspartate + ATP + Ammonium -> AMP + L-asparagine + H+ + Diphosphate  (cytosol)
   Genes: Carnobacterium_maltaromaticum_A41_bc85__testmultiplegenomes.RAST.CDS.3329

10. Aspartate Transaminase (ASPTA), EC 2.6.1.1
   2-Oxoglutarate + L-aspartate <-> L-glutamate + Oxaloacetate  (cytosol)
   Genes: Carnobacterium_maltaromaticum_A41_bc85__testmultiplegenomes.RAST.CDS.371 or Carnobacterium_maltaromaticum_A41_bc85__testmultiplegenomes.RAST.CDS.2342 or Carnobacterium_maltaromaticum_A41_bc85__testmultiplegenomes.RAST.CDS.1851

Genes: Carnobacterium_maltaromaticum_A41_bc85__testmultiplegenomes.RAST.CDS.2021, Carnobacterium_maltaromaticum_A41_bc85__testmultiplegenomes.RAST.CDS.732, Carnobacterium_maltaromaticum_A41_bc85__testmultiplegenomes.RAST.CDS.3245, Carnobacterium_maltaromaticum_A41_bc85__testmultiplegenomes.RAST.CDS.1141, Carnobacterium_maltaromaticum_A41_bc85__testmultiplegenomes.RAST.CDS.676, Carnobacterium_maltaromaticum_A41_bc85__testmultiplegenomes.RAST.CDS.741, Carnobacterium_maltaromaticum_A41_bc85__testmultiplegenomes.RAST.CDS.2236, Carnobacterium_maltaromaticum_A41_bc85__testmultiplegenomes.RAST.CDS.2237, Carnobacterium_maltaromaticum_A41_bc85__testmultiplegenomes.RAST.CDS.1930, Carnobacterium_maltaromaticum_A41_bc85__testmultiplegenomes.RAST.CDS.2709, Carnobacterium_maltaromaticum_A41_bc85__testmultiplegenomes.RAST.CDS.3329, Carnobacterium_maltaromaticum_A41_bc85__testmultiplegenomes.RAST.CDS.371, Carnobacterium_maltaromaticum_A41_bc85__testmultiplegenomes.RAST.CDS.2342, Carnobacterium_maltaromaticum_A41_bc85__testmultiplegenomes.RAST.CDS.1851, Carnobacterium_maltaromaticum_A41_bc85__testmultiplegenomes.RAST.CDS.616